One subsystem of KBase model GCF_000024785.1, a genome-scale metabolic model of Gordonia bronchialis DSM 43247: 19 reactions and 19 genes.
The model file names no subsystems; reactions are grouped by the subsystem or pathway that their identifiers have in BiGG, VMH, KEGG or MetaCyc, so a group may be only a fragment of its pathway.

1. L-arogenate:NADP+ oxidoreductase, EC 1.3.1.78, 1.3.1.79
   NADP + Pretyrosine => NADPH + CO2 + L-Tyrosine  (cytosol)
   Genes: GBRO_RS01510

2. ATP:shikimate 3-phosphotransferase, EC 2.7.1.71
   ATP + Shikimate <=> ADP + H+ + 3-phosphoshikimate  (cytosol)
   Genes: GBRO_RS11570

3. Phosphoenolpyruvate:3-phosphoshikimate 5-O-(1-carboxyvinyl)-transferase, EC 2.5.1.19
   Phosphoenolpyruvate + 3-phosphoshikimate <=> Phosphate + 5-O--1-Carboxyvinyl-3-phosphoshikimate  (cytosol)
   Genes: GBRO_RS17860

4. 5-O-(1-Carboxyvinyl)-3-phosphoshikimate phosphate-lyase (chorismate-forming), EC 4.2.3.5
   5-O--1-Carboxyvinyl-3-phosphoshikimate => Phosphate + Chorismate  (cytosol)
   Genes: GBRO_RS11565

5. Chorismate pyruvate-lyase (amino-accepting), EC 4.1.3.27
   L-Glutamine + Chorismate => Pyruvate + L-Glutamate + H+ + Anthranilate  (cytosol)
   Genes: GBRO_RS00130 and GBRO_RS14655

6. N-(5-Phospho-D-ribosyl)anthranilate:pyrophosphate phosphoribosyl-transferase, EC 2.4.2.18
   Anthranilate + PRPP => PPi + H+ + N-5-phosphoribosyl-anthranilate  (cytosol)
   Genes: GBRO_RS15170

7. N-(5-Phospho-beta-D-ribosyl)anthranilate ketol-isomerase, EC 5.3.1.24
   N-5-phosphoribosyl-anthranilate => 1-(2-carboxyphenylamino)-1-deoxyribulose 5-phosphate  (cytosol)

8. 1-(2-Carboxyphenylamino)-1-deoxy-D-ribulose-5-phosphate carboxy-lyase(cyclizing), EC 4.1.1.48
   H+ + 1-(2-carboxyphenylamino)-1-deoxyribulose 5-phosphate => H2O + CO2 + Indoleglycerol phosphate  (cytosol)
   Genes: GBRO_RS14645

9. (1S,2R)-1-C-(indol-3-yl)glycerol 3-phosphate D-glyceraldehyde-3-phosphate-lyase, EC 4.1.2.8, 4.2.1.20
   Indoleglycerol phosphate <=> Glyceraldehyde3-phosphate + indol  (cytosol)
   Genes: GBRO_RS14635 and GBRO_RS14640

10. L-serine hydro-lyase (adding indole; L-tryptophan-forming), EC 4.2.1.122, 4.2.1.20
   L-Serine + indol => H2O + L-Tryptophan  (cytosol)
   Genes: GBRO_RS14635 and GBRO_RS14640

11. chorismate pyruvate-lyase (amino-accepting; anthranilate-forming), EC 4.1.3.27
   NH3 + Chorismate => H2O + Pyruvate + H+ + Anthranilate  (cytosol)
   Genes: GBRO_RS00130 and GBRO_RS14655

12. Chorismate pyruvatemutase, EC 5.4.99.5
   Chorismate => Prephenate  (cytosol)

13. prephenate hydro-lyase (decarboxylating; phenylpyruvate-forming), EC 4.2.1.51, 4.2.1.91
   H+ + Prephenate => H2O + CO2 + Phenylpyruvate  (cytosol)
   Genes: GBRO_RS00845

14. L-arogenate:2-oxoglutarate aminotransferase, EC 2.6.1.57, 2.6.1.78
   Oxaloacetate + Pretyrosine <=> L-Aspartate + Prephenate  (cytosol)
   Genes: GBRO_RS06545 and GBRO_RS01470

15. Shikimate:NADP+ 3-oxidoreductase, EC 1.1.1.25, 1.1.1.282
   NADP + Shikimate <=> NADPH + H+ + 3-Dehydroshikimate  (cytosol)
   Genes: GBRO_RS11555 or GBRO_RS13835

16. Phosphoenolpyruvate:D-erythrose-4-phosphate C-(1-carboxyvinyl)transferase (phosphate hydrolysing, 2-carboxy-2-oxoethyl-forming), EC 2.5.1.54, 4.1.2.15
   H2O + Phosphoenolpyruvate + D-Erythrose4-phosphate => Phosphate + DAHP  (cytosol)
   Genes: GBRO_RS15090 and GBRO_RS08090

17. 2-Dehydro-3-deoxy-D-arabino-heptonate 7-phosphate phosphate-lyase (cyclyzing), EC 4.2.3.4
   DAHP => Phosphate + 5-Dehydroquinate  (cytosol)
   Genes: GBRO_RS11575

18. 3-Dehydroquinate hydro-lyase, EC 4.2.1.10
   5-Dehydroquinate => H2O + 3-Dehydroshikimate  (cytosol)
   Genes: GBRO_RS01190

19. L-arogenate:NAD+ oxidoreductase, EC 1.3.1.43, 1.3.1.79
   NAD + Pretyrosine => NADH + CO2 + L-Tyrosine  (cytosol)
   Genes: GBRO_RS01510

Genes: GBRO_RS14635, GBRO_RS14640, GBRO_RS01510, GBRO_RS11570, GBRO_RS11575, GBRO_RS00130, GBRO_RS14655, GBRO_RS11555, GBRO_RS13835, GBRO_RS00845, GBRO_RS11565, GBRO_RS06545, GBRO_RS01470, GBRO_RS15170, GBRO_RS17860, GBRO_RS01190, GBRO_RS15090, GBRO_RS08090, GBRO_RS14645

Subsystem: Phenylalanine, tyrosine and tryptophan biosynthesis